One subsystem of AGORA2 Bacteroides sp 4 1 36, a genome-scale metabolic model of Bacteroides sp 4 1 36, version 2.01: 31 reactions and 27 genes.

1. 4-amino-4-deoxychorismate synthase, EC 2.6.1.85
   chorismate + L-glutamine => 4-amino-4-deoxychorismate + L-glutamate  (cytosol)
   Genes: 457393.3.2288_21.peg or 457393.3.3491_22.peg
   MetaNetX MNXR30623

2. 4-aminobenzoate synthase, EC 4.1.3.38
   4-amino-4-deoxychorismate => 4-Aminobenzoate + proton + Pyruvate  (cytosol)
   Genes: 457393.3.3492.peg
   MetaNetX MNXR467

3. dihydropteroate synthase, EC 2.5.1.15
   2-Amino-4-hydroxy-6-hydroxymethyl-7,8-dihydropteridine + 4-Aminobenzoate => Dihydropteroate + Water  (cytosol)
   Genes: 457393.3.peg.819
   MetaNetX MNXR1587

4. dihydrofolate synthase, EC 6.3.2.12
   ATP + Dihydropteroate + L-glutamate => ADP + 7,8-Dihydrofolate + proton + hydrogenphosphate  (cytosol)
   Genes: 457393.3.2933_11_19.peg
   MetaNetX MNXR32670

5. dihydrofolate reductase, EC 1.5.1.3
   7,8-Dihydrofolate + Nicotinamide adenine dinucleotide phosphate <=> Folate + Nicotinamide adenine dinucleotide phosphate - reduced  (cytosol)
   Genes: 457393.3.peg.1907
   MetaNetX MNXR2269

6. Dihydrofolate Reductase, EC 1.5.1.3
   7,8-Dihydrofolate + proton + Nicotinamide adenine dinucleotide phosphate - reduced <=> Nicotinamide adenine dinucleotide phosphate + 5,6,7,8-Tetrahydrofolate  (cytosol)
   Genes: 457393.3.1907_12.peg
   Rhea 15012; KEGG R00939; MetaNetX MNXR97401

7. Folylpolyglutamate Synthetase, EC 6.3.2.17
   ATP + 4 L-glutamate + 5,6,7,8-Tetrahydrofolate => pentaglutamyl folate (THF) + ADP + 3 Water + proton + hydrogenphosphate  (cytosol)
   Genes: 457393.3.peg.2933

8. TetrahydrofolateL-glutamate gamma-ligase (ADP-forming), EC 6.3.2.17
   ATP + L-glutamate + 5,6,7,8-Tetrahydrofolate => ADP + proton + hydrogenphosphate + Tetrahydrofolyl-[Glu](2)  (cytosol)
   Genes: 457393.3.2933_11_19.peg
   MetaNetX MNXR82872

9. Formate-Tetrahydrofolate Ligase, EC 6.3.2.17
   ATP + Formate + 5,6,7,8-Tetrahydrofolate => 10-Formyltetrahydrofolate + ADP + hydrogenphosphate  (cytosol)
   Genes: 457393.3.peg.1229
   MetaNetX MNXR2319

10. Folylpolyglutamate Synthetase (10Fthf), EC 6.3.2.17
   10-Formyltetrahydrofolate + ATP + 4 L-glutamate => 10-formyltetrahydrofolate-[Glu](5) + ADP + 3 Water + proton + hydrogenphosphate  (cytosol)
   Genes: 457393.3.peg.2933
   MetaNetX MNXR81305

11. formyltetrahydrofolate deformylase, EC 3.5.1.10
   10-Formyltetrahydrofolate + Water => Formate + proton + 5,6,7,8-Tetrahydrofolate  (cytosol)
   Genes: 457393.3.peg.2957
   MetaNetX MNXR2317

12. Glutamate formiminotransferase (EC 2.1.2.5) @ Glutamate formyltransferase
   5-Formiminotetrahydrofolate + L-glutamate <=> N-Formimidoyl-L-glutamate + proton + 5,6,7,8-Tetrahydrofolate  (cytosol)
   Genes: 457393.3.peg.406
   MetaNetX MNXR32839

13. Methenyltetrahydrofolate Cyclohydrolase, EC 3.5.4.9
   Water + 5,10-Methenyltetrahydrofolate <=> 10-Formyltetrahydrofolate + proton  (cytosol)
   Genes: 457393.3.peg.1229 or 457393.3.peg.2656
   Rhea 23703; KEGG R01655; MetaNetX MNXR101748

14. dihydropteroate synthase, EC 2.5.1.15
   4-Aminobenzoate + 6-hydroxymethyl-dihydropterin pyrophosphate => Dihydropteroate + Diphosphate  (cytosol)
   Genes: 457393.3.peg.819

15. dihydropteroate synthase, EC 2.5.1.15
   2-Amino-4-hydroxy-6-hydroxymethyl-7,8-dihydropteridine diphosphate + 4-Aminobenzoate => Dihydropteroate + Diphosphate  (cytosol)
   Genes: 457393.3.819.peg
   MetaNetX MNXR69004

16. alkaline phosphatase (Dihydroneopterin), EC 3.1.3.1
   7,8-dihydroneopterin 3-triphosphate(4-) + 3 Water => Dihydroneopterin + 2 proton + 3 hydrogenphosphate  (cytosol)
   Genes: 457393.3.peg.2099 or 457393.3.peg.3063 or 457393.3.peg.829
   MetaNetX MNXR603

17. dihydroneopterin aldolase, EC 4.1.2.25
   Dihydroneopterin => 2-Amino-4-hydroxy-6-hydroxymethyl-7,8-dihydropteridine + glycolaldehyde  (cytosol)
   Genes: 457393.3.2022_7.peg
   MetaNetX MNXR1567

18. 2-amino-4-hydroxy-6-hydroxymethyldihydropteridine diphosphokinase, EC 2.7.6.3
   2-Amino-4-hydroxy-6-hydroxymethyl-7,8-dihydropteridine + ATP => 2-Amino-4-hydroxy-6-hydroxymethyl-7,8-dihydropteridine diphosphate + AMP + proton  (cytosol)
   Genes: 457393.3.1236.peg or 457393.3.337.peg
   MetaNetX MNXR55638

19. dihydroneopterin aldolase, EC 4.1.2.25
   Dihydroneopterin => 6-hydroxymethyl dihydropterin + glycolaldehyde  (cytosol)
   Genes: 457393.3.peg.2022

20. 6-hydroxymethyl-dihydropterin pyrophosphokinase, EC 2.7.6.3
   6-hydroxymethyl dihydropterin + ATP => 6-hydroxymethyl-dihydropterin pyrophosphate + AMP + proton  (cytosol)
   Genes: 457393.3.peg.1236 or 457393.3.peg.337

21. Meso-diaminopimelate D-dehydrogenase, EC 1.4.1.16
   meso-2,6-Diaminoheptanedioate + Water + Nicotinamide adenine dinucleotide phosphate <=> proton + L-2-Amino-6-oxopimelate + Nicotinamide adenine dinucleotide phosphate - reduced + Ammonium  (cytosol)
   Genes: 457393.3.2950.peg
   MetaNetX MNXR93769

22. Dihydroneopterin triphosphate pyrophosphatase, EC 3.6.1.-
   7,8-dihydroneopterin 3-triphosphate(4-) + Water => Dihydroneopterin monophosphate + proton + Diphosphate  (cytosol)
   MetaNetX MNXR1717

23. Dihydroneopterin monophosphate dephosphorylase, EC 3.6.1.-
   Dihydroneopterin monophosphate + Water => Dihydroneopterin + hydrogenphosphate  (cytosol)
   MetaNetX MNXR1716

24. Formiminotetrahydrofolate Cyclodeaminase (Ec 4.3.1.4), EC 3.2.1.18
   5-Formiminotetrahydrofolate + 2 proton <=> 5,10-Methenyltetrahydrofolate + Ammonium  (cytosol)
   Genes: 457393.3.peg.279
   MetaNetX MNXR82885

25. Methylenetetrahydrofolate Dehydrogenase (NADP), EC 1.5.1.5
   5,10-Methylenetetrahydrofolate + Nicotinamide adenine dinucleotide phosphate <=> 5,10-Methenyltetrahydrofolate + Nicotinamide adenine dinucleotide phosphate - reduced  (cytosol)
   Genes: 457393.3.peg.2656
   Rhea 22815; KEGG R01220; MetaNetX MNXR101749

26. 5-Formethyltetrahydrofolate Cyclo-Ligase, EC 6.3.3.2
   5-formyltetrahydrofolate(2-) + ATP => ADP + 5,10-Methenyltetrahydrofolate + hydrogenphosphate  (cytosol)
   Genes: 457393.3.peg.3839
   Rhea 10491; KEGG R02301; MetaNetX MNXR99668

27. methylenetetrahydrofolate reductase NADPH2, EC 1.5.1.20
   5-Methyltetrahydrofolate + Nicotinamide adenine dinucleotide phosphate <=> 2 proton + 5,10-Methylenetetrahydrofolate + Nicotinamide adenine dinucleotide phosphate - reduced  (cytosol)
   Genes: 457393.3.peg.3718
   MetaNetX MNXR3645

28. GTP 7, 8-8, 9-Dihydrolase, EC 3.5.4.16
   GTP + Water => Formamidopyrimidine nucleoside triphosphate  (cytosol)
   Genes: 457393.3.peg.2117
   MetaNetX MNXR2834

29. Formamidopyrimidine Nucleoside Triphosphate 7, 8-8, 9-Dihydrolase, EC 3.5.4.16
   Formamidopyrimidine nucleoside triphosphate + Water => 2,5-Diaminopyrimidine nucleoside triphosphate + Formate + proton  (cytosol)
   Genes: 457393.3.peg.2117
   MetaNetX MNXR85297

30. GTP 7, 8-8, 9-Dihydrolase, EC 3.5.4.16
   2,5-Diaminopyrimidine nucleoside triphosphate => 2,5-Diamino-6-(5-triphosphoryl-3,4-trihydroxy-2-oxopentyl)- amino-4-oxopyrimidine  (cytosol)
   Genes: 457393.3.peg.2117
   MetaNetX MNXR74388

31. 2-Amino-4-Hydroxy-6- (Erythro-1, 2, 3-Trihydroxypropyl) Dihydropteridine Triphosphate 7, 8-8, 9-Dihydrolase, EC 3.5.4.16
   7,8-dihydroneopterin 3-triphosphate(4-) + Water => 2,5-Diamino-6-(5-triphosphoryl-3,4-trihydroxy-2-oxopentyl)- amino-4-oxopyrimidine  (cytosol)
   Genes: 457393.3.peg.2117
   MetaNetX MNXR74304

Genes: 457393.3.3492.peg, 457393.3.2288_21.peg, 457393.3.3491_22.peg, 457393.3.peg.2099, 457393.3.peg.3063, 457393.3.peg.829, 457393.3.2950.peg, 457393.3.peg.1907, 457393.3.1907_12.peg, 457393.3.2933_11_19.peg, 457393.3.2022_7.peg, 457393.3.peg.2022, 457393.3.peg.819, 457393.3.819.peg, 457393.3.peg.279, 457393.3.peg.2933, 457393.3.peg.3839, 457393.3.peg.2957, 457393.3.peg.1229, 457393.3.peg.406, 457393.3.1236.peg, 457393.3.337.peg, 457393.3.peg.1236, 457393.3.peg.337, 457393.3.peg.3718, 457393.3.peg.2656, 457393.3.peg.2117

Subsystem: Folate metabolism